L_lactis_NZ9000 (DriesClose/Validation-PaRMMoSaHN): PWY66-429
Organism: an organism or community that the file does not name
9 reactions and 4 genes.

1. Octanoyl-[acyl-carrier protein]:malonyl-[acyl-carrier-protein] C-acyltransferase (decarboxylating), EC 2.3.1.180
   H+ + Octanoyl-ACP + Malonyl-acyl-carrierprotein- => CO2 + 3-oxodecanoyl-acp + ACP  (cytosol)
   Genes: KDHFCO_09245 or KDHFCO_09265 or KDHFCO_09475

2. acetyl-CoA:[acyl-carrier-protein] S-acetyltransferase, EC 2.3.1.180
   Acetyl-CoA + ACP <=> CoA + Acetyl-ACP  (cytosol)
   Genes: KDHFCO_09265 or KDHFCO_09475

3. Acyl-[acyl-carrier-protein]:malonyl-[acyl-carrier-protein] C-acyltransferase (decarboxylating), EC 2.3.1.180
   H+ + Malonyl-acyl-carrierprotein- + Acetyl-ACP => CO2 + Acetoacetyl-ACP + ACP  (cytosol)
   Genes: KDHFCO_09245 or KDHFCO_09265 or KDHFCO_09475

4. Malonyl-CoA:[acyl-carrier-protein] S-malonyltransferase, EC 2.3.1.39
   Malonyl-CoA + ACP => CoA + Malonyl-acyl-carrierprotein-  (cytosol)
   Genes: KDHFCO_09255 or KDHFCO_09475

5. Tetradecanoyl-[acyl-carrier protein]:malonyl-[acyl-carrier-protein] C-acyltransferase (decarboxylating), EC 2.3.1.180
   H+ + Myristoyl-ACP + Malonyl-acyl-carrierprotein- => CO2 + 3-oxohexadecanoyl-acp + ACP  (cytosol)
   Genes: KDHFCO_09245 or KDHFCO_09265 or KDHFCO_09475

6. dodecanoyl-[acyl-carrier-protein]:malonyl-[acyl-carrier-protein] C-acyltransferase (decarboxylating), EC 2.3.1.180
   H+ + Dodecanoyl-ACP + Malonyl-acyl-carrierprotein- => CO2 + 3-oxotetradecanoyl-acp + ACP  (cytosol)
   Genes: KDHFCO_09245 or KDHFCO_09265 or KDHFCO_09475

7. butyryl-[acyl-carrier protein]:malonyl-[acyl-carrier-protein] C-acyltransferase (decarboxylating), EC 2.3.1.180
   H+ + Butyryl-ACP + Malonyl-acyl-carrierprotein- => CO2 + 3-Oxohexanoyl-[acp] + ACP  (cytosol)
   Genes: KDHFCO_09245 or KDHFCO_09265 or KDHFCO_09475

8. Decanoyl-[acyl-carrier protein]:malonyl-[acyl-carrier-protein] C-acyltransferase (decarboxylating), EC 2.3.1.180
   H+ + Decanoyl-ACP + Malonyl-acyl-carrierprotein- => CO2 + 3-oxododecanoyl-acp + ACP  (cytosol)
   Genes: KDHFCO_09245 or KDHFCO_09265 or KDHFCO_09475

9. hexanoyl-[acyl-carrier protein]:malonyl-[acyl-carrier-protein] C-acyltransferase (decarboxylating), EC 2.3.1.180
   H+ + Hexanoyl-ACP + Malonyl-acyl-carrierprotein- => CO2 + 3-oxooctanoyl-acp + ACP  (cytosol)
   Genes: KDHFCO_09245 or KDHFCO_09265 or KDHFCO_09475